reductive acetyl coenzyme A pathway I (homoacetogenic bacteria) in an organism or community that the file does not name
Subsystem of 4_gapfilling_aucome (AuReMe/MeneVal), a genome-scale metabolic model of an organism or community that the file does not name. It holds 6 reactions and 10 genes.

- formate + NADP+ <-> CO2 + NADPH in the cytosol. Formate:NADP+ oxidoreductase, encoded by c3456.
- formate + a tetrahydrofolate + ATP -> an N10-formyltetrahydrofolate + ADP + phosphate in the cytosol. Formate:tetrahydrofolate ligase (ADP-forming), encoded by c2602.
- a 5,10-methenyltetrahydrofolate + H2O <-> an N10-formyltetrahydrofolate + H+ in the cytosol. 5,10-Methenyltetrahydrofolate 5-hydrolase(decyclizing), encoded by c0645.
- carbon monoxide + H2O + 2 an oxidized ferredoxin [iron-sulfur] cluster <-> CO2 + 2 a reduced ferredoxin [iron-sulfur] cluster + 2 H+ in the cytosol. carbon-monoxide dehydrogenase (ferredoxin), encoded by (c1006) or (c3446).
- a 5-methyltetrahydrofolate + 2 NAD+ + 2 a reduced ferredoxin [iron-sulfur] cluster <-> 2 NADH + a 5,10-methylenetetrahydrofolate + 2 an oxidized ferredoxin [iron-sulfur] cluster in the cytosol. RXN-21797, encoded by (c2995) or (c3456) or (c3974) or (c3464) or (c2679) or (c1025).
- a 5,10-methylenetetrahydrofolate + NADP+ <-> a 5,10-methenyltetrahydrofolate + NADPH in the cytosol. 5,10-methylenetetrahydrofolate:NADP+ oxidoreductase, encoded by c0645.